One subsystem of Path2Models BMID000000142007, a genome-scale metabolic model of Propionibacterium acnes TypeIA2 P.acn31: 7 reactions and 6 genes.
The model assigns no subsystems; reactions are grouped by the KEGG pathway of their KEGG reaction, so a group may be only a fragment of its pathway. Arrows are two-way because the pipeline did not curate directions.

- H2O + trans-hex-2-enoyl-CoA <=> (S)-3-hydroxyhexanoyl-CoA in the intracellular. (S)-Hydroxyhexanoyl-CoA hydro-lyase (EC 4.2.1.-, 4.2.1.17, 4.2.1.74), encoded by TIA2EST36_09265.
- H2O + trans-oct-2-enoyl-CoA <=> (S)-3-hydroxyoctanoyl-CoA in the intracellular. (S)-Hydroxyoctanoyl-CoA hydro-lyase (EC 4.2.1.17, 4.2.1.74), encoded by TIA2EST36_09265.
- H2O + trans-dec-2-enoyl-CoA <=> (S)-3-hydroxydecanoyl-CoA in the intracellular. (S)-Hydroxydecanoyl-CoA hydro-lyase (EC 4.2.1.17, 4.2.1.74), encoded by TIA2EST36_09265 or MetaCyc_GJUU_1851_MONOMER.
- H2O + trans-dodec-2-enoyl-CoA(4-) <=> (S)-3-hydroxylauroyl-CoA in the intracellular. (S)-3-Hydroxydodecanoyl-CoA hydro-lyase (EC 4.2.1.17, 4.2.1.74), encoded by TIA2EST36_09265.
- H2O + trans-tetradec-2-enoyl-CoA <=> (S)-3-hydroxytetradecanoyl-CoA in the intracellular. (S)-3-Hydroxytetradecanoyl-CoA hydro-lyase (EC 4.2.1.17, 4.2.1.74), encoded by TIA2EST36_09265.
- H2O + (E)-hexadec-2-enoyl-CoA <=> (S)-3-hydroxypalmitoyl-CoA in the intracellular. (S)-3-Hydroxyhexadecanoyl-CoA hydro-lyase (EC 4.2.1.17, 4.2.1.74), encoded by TIA2EST36_09265.
- H2O + palmitoyl-CoA <=> H(+) + palmitate + CoA in the intracellular. Palmitoyl-CoA hydrolase (EC 3.1.2.2, 3.1.2.22), encoded by TIA2EST36_05090 or TIA2EST36_07995 or TIA2EST36_10930 or MetaCyc_GJUU_1593_MONOMER.

Genes: TIA2EST36_09265, MetaCyc_GJUU_1851_MONOMER, TIA2EST36_05090, TIA2EST36_07995, TIA2EST36_10930, MetaCyc_GJUU_1593_MONOMER

Subsystem: Fatty acid elongation